Degradation of aromatic compounds - Corynebacterium ramonii FRC0011
KEGG pathway cus01220
Organism: Corynebacterium ramonii FRC0011 (Prokaryotes > Bacteria > Actinomycetota > Corynebacterium)
Projected from a reference pathway through KEGG orthologs, so not all of it need apply to this organism.
Class: Pathway map

Reactions
- 1-Hydroxymethylnaphthalene => 1-Naphthaldehyde. 1-Hydroxymethylnaphthalene + NAD+ <=> 1-Naphthaldehyde + NADH + H+ (R06917, EC 1.1.1.1). Catalysed by alcohol dehydrogenase, propanol-preferring: adhA (CulFRC11_1989).
- (2-Naphthyl)methanol => 2-Naphthaldehyde. (2-Naphthyl)methanol + NAD+ <=> 2-Naphthaldehyde + NADH + H+ (R06927, EC 1.1.1.1). Catalysed by alcohol dehydrogenase, propanol-preferring: adhA.
